Ether lipid metabolism in [Bacteroides] sp. CAG:927 (metagenomic species pangenome msp_0710)
Subsystem of Gut microbiome atlas model msp_0710, a genome-scale metabolic model of [Bacteroides] sp. CAG:927 (metagenomic species pangenome msp_0710). It holds 3 reactions.
The model file names no subsystems; reactions are grouped by the subsystem or pathway that their identifiers have in BiGG, VMH, KEGG or MetaCyc, so a group may be only a fragment of its pathway.

reaction | equation | compartment | EC | gene rule | PMID
Acetyl-CoA:1-alkyl-sn-glycero-3-phosphate 2-O-acetyltransferase | Acyl-CoA + 1-Alkyl-sn-glycero-3-phosphate -> CoA + 2-Acyl-1-alkyl-sn-glycero-3-phosphate | cytosol | 2.3.1.51 | - | -
Plasmenylethanolamine 2-acylhydrolase | H2O + Plasmenylethanolamine -> Carboxylic acid + H+ + 1-Alkenylglycerophosphoethanolamine | cytosol | 3.1.1.4 | - | -
Plasmanylcholine 2-acylhydrolase | H2O + 1-Radyl-2-acyl-sn-glycero-3-phosphocholine -> Carboxylic acid + H+ + 1-Alkyl-sn-glycero-3-phosphocholine | cytosol | 3.1.1.4 | - | -